Lactobacillus hilgardii DSM 20176 = ATCC 8290 (Tjmoutinho/Lactobacillus): Glyoxylate and dicarboxylate metabolism
Organism: Lentilactobacillus hilgardii DSM 20176 = ATCC 8290
7 reactions and 5 genes.
The model file names no subsystems; reactions are grouped by the subsystem or pathway that their identifiers have in BiGG, VMH, KEGG or MetaCyc, so a group may be only a fragment of its pathway.

- NAD + Glycerate ⇌ NADH + H+ + Tartronate semialdehyde in the cytosol. (R)-Glycerate:NAD+ oxidoreductase (EC 1.1.1.60), encoded by 1423757_._3_._peg_._1479 or 1423757_._3_._peg_._1479.
- NADP + Glycerate ⇌ NADPH + H+ + Tartronate semialdehyde in the cytosol. (R)-Glycerate:NADP+ oxidoreductase (EC 1.1.1.60), encoded by 1423757_._3_._peg_._1479 or 1423757_._3_._peg_._1479.
- NADP + Glycolate ⇌ NADPH + Glyoxalate + H+ in the cytosol. Glycolate:NADP+ oxidoreductase (EC 1.1.1.26, 1.1.1.79), encoded by 1423757_._3_._peg_._2342 and 1423757_._3_._peg_._2342.
- NAD + Glycolate ⇌ NADH + Glyoxalate + H+ in the cytosol. Glycolate:NAD+ oxidoreductase (EC 1.1.1.26, 1.1.1.29, 1.1.99.14), encoded by (1423757_._3_._peg_._2342 and 1423757_._3_._peg_._2342) or 1423757_._3_._peg_._2342.
- NAD + Glycine + Tetrahydrofolate ⇌ NADH + CO2 + NH3 + 5-10-Methylenetetrahydrofolate in the cytosol. glycine synthase (EC 1.4.4.2, 1.8.1.4, 2.1.2.10), encoded by 1423757_._3_._peg_._1301.
- O2 + Glycolate → H2O2 + Glyoxalate in the cytosol. Glycolate:oxygen 2-oxidoreductase (EC 1.1.3.15), encoded by 1423757_._3_._peg_._925.
- H+ + Hydroxypyruvate ⇌ CO2 + Glycolaldehyde in the cytosol. hydroxypyruvate carboxy-lyase (glycolaldehyde-forming) (EC 4.1.1.40), encoded by 1423757_._3_._peg_._157.